Vitamin B6 metabolism in an organism or community that the file does not name
Subsystem of Prevotella_9 (cgj-tang/MAMBO_MCMC_run), a genome-scale metabolic model of an organism or community that the file does not name. It holds 5 reactions and 5 genes.
The model file names no subsystems; reactions are grouped by the subsystem or pathway that their identifiers have in BiGG, VMH, KEGG or MetaCyc, so a group may be only a fragment of its pathway.

1. rxn05144 (rxn05144_c0)
   L-Glutamine + Glyceraldehyde3-phosphate + D-Ribulose5-phosphate => 3 H2O + Phosphate + Pyridoxal phosphate + L-Glutamate + 2 H+  (cytosol_0)
   Genes: (kb|g.2934.peg.2280) or (kb|g.2934.peg.2383)

2. O-Phospho-4-hydroxy-L-threonine:2-oxoglutarate aminotransferase (rxn03445_c0), EC 2.6.1.52
   2-Oxoglutarate + 4-(Phosphonooxy)-threonine <=> L-Glutamate + 2-Oxo-3-hydroxy-4-phosphobutanoate  (cytosol_0)
   Genes: kb|g.2934.peg.1513

3. D-erythrose 4-phosphate:NAD+ oxidoreductase (rxn01331_c0), EC 1.2.1.72
   H2O + NAD + D-Erythrose4-phosphate => NADH + 2 H+ + 4-Phosphoerythronate  (cytosol_0)
   Genes: kb|g.2934.peg.2320

4. NAD-dependent threonine 4-phosphate dehydrogenase (rxn03951_c0), EC 1.1.1.262
   NAD + 4-(Phosphonooxy)-threonine <=> NADH + H+ + 2-Amino-3-oxo-4-phosphonooxybutyrate  (cytosol_0)
   Genes: kb|g.2934.peg.2403

5. rxn05116 (rxn05116_c0)
   H+ + 2-Amino-3-oxo-4-phosphonooxybutyrate => CO2 + 3-Amino-2-oxopropyl phosphate  (cytosol_0)
   Genes: unknown gene

Genes: kb|g.2934.peg.2280, kb|g.2934.peg.2383, kb|g.2934.peg.2320, kb|g.2934.peg.1513, kb|g.2934.peg.2403